One subsystem of KBase model GCF_000008345.1, a genome-scale metabolic model of Cutibacterium acnes KPA171202: 7 reactions and 7 genes.
The model file names no subsystems; reactions are grouped by the subsystem or pathway that their identifiers have in BiGG, VMH, KEGG or MetaCyc, so a group may be only a fragment of its pathway.

- ATP + Toxopyrimidine <=> ADP + H+ + 4-Amino-5-phosphomethyl-2-methylpyrimidine in the cytosol. ATP:4-amino-5-hydroxymethyl-2-methylpyrimidine 5-phosphotransferase (EC 2.7.1.49), encoded by PPA_RS00555.
- ATP + H+ + 4-Amino-5-phosphomethyl-2-methylpyrimidine <=> ADP + 4-Amino-2-methyl-5-diphosphomethylpyrimidine in the cytosol. ATP:4-amino-2-methyl-5-phosphomethylpyrimidine phosphotransferase (EC 2.7.4.7), encoded by PPA_RS00555.
- 4-Methyl-5--2-phosphoethyl-thiazole + 4-Amino-2-methyl-5-diphosphomethylpyrimidine <=> PPi + Thiamine phosphate in the cytosol. 2-methyl-4-amino-5-hydroxymethylpyrimidine-diphosphate:4-methyl-5-(2-phosphoethyl)-thiazole 2-methyl-4-aminopyridine-5-methenyltransferase (EC 2.5.1.3), encoded by PPA_RS00565 and PPA_RS04485.
- ATP + H+ + Thiamine phosphate <=> ADP + TPP in the cytosol. ATP:thiamin-phosphate phosphotransferase (EC 2.7.4.16), encoded by PPA_RS06850.
- Glycine => 3 H+ + Iminoglycine in the cytosol. glycine oxidase (EC 1.4.3.19), encoded by PPA_RS02660.
- Pyruvate + H+ + Glyceraldehyde3-phosphate => CO2 + 1-deoxy-D-xylulose5-phosphate in the cytosol. 1-Deoxy-D-xylulose-5-phosphate pyruvate-lyase (carboxylating) (EC 2.2.1.7), encoded by PPA_RS05355.
- ATP + 4-Methyl-5--2-hydroxyethyl-thiazole <=> ADP + H+ + 4-Methyl-5--2-phosphoethyl-thiazole in the cytosol. ATP:4-methyl-5-(2-hydroxyethyl)-thiazole 2-phosphotransferase (EC 2.7.1.50), encoded by PPA_RS04480.

Genes: PPA_RS00565, PPA_RS04485, PPA_RS00555, PPA_RS02660, PPA_RS05355, PPA_RS04480, PPA_RS06850

Subsystem: Thiamine metabolism